bin_38 (msysbio/microbetag): Cofactor and Prosthetic Group Biosynthesis
Organism: an organism or community that the file does not name
120 reactions and 102 genes.
The model file names no subsystems; reactions are grouped by the subsystem or pathway that their identifiers have in BiGG, VMH, KEGG or MetaCyc, so a group may be only a fragment of its pathway.

1. 4-amino-4-deoxychorismate synthase (ADCS), EC 2.6.1.85
   Chorismate + L-Glutamine -> 4-amino-4-deoxychorismate + L-Glutamate  (cytosol)
   Genes: scnpilot_p_inoc_scaffold_190_74814_76157__ or scnpilot_p_inoc_scaffold_43_86504_87088__
   Rhea 11672, 11673; KEGG R01716; MetaNetX MNXR95440

2. 4-aminobenzoate synthase (ADCL), EC 4.1.3.38
   4-amino-4-deoxychorismate -> 4-Aminobenzoate + H+ + Pyruvate  (cytosol)
   Rhea 16201, 16202; KEGG R05553; MetaNetX MNXR95436

3. Dihydropteroate synthase (DHPS2), EC 2.5.1.15
   4-Aminobenzoate + 6-hydroxymethyl-dihydropterin pyrophosphate -> Dihydropteroate + Diphosphate  (cytosol)
   Genes: scnpilot_p_inoc_scaffold_24_204422_205318__
   Rhea 19949, 19950; KEGG R03067; MetaNetX MNXR140085

4. Dihydrofolate synthase (DHFS), EC 6.3.2.12, 6.3.2.17
   ATP + Dihydropteroate + L-Glutamate -> ADP + 7,8-Dihydrofolate + H+ + Phosphate  (cytosol)
   Genes: scnpilot_p_inoc_scaffold_190_14456_15823__
   Rhea 23584, 23585; KEGG R02237; MetaNetX MNXR140043

5. Dihydrofolate reductase (DHFR), EC 1.5.1.3
   7,8-Dihydrofolate + H+ + NADPH <-> NADP+ + 5,6,7,8-Tetrahydrofolate  (cytosol)
   Genes: scnpilot_p_inoc_scaffold_160_204880_205653__ or scnpilot_p_inoc_scaffold_394_156884_157381__
   Rhea 15009, 15010; KEGG R00939; MetaNetX MNXR97401

6. 1-deoxy-D-xylulose 5-phosphate synthase (DXPS), EC 2.2.1.7
   Glyceraldehyde 3-phosphate + H+ + Pyruvate -> CO2 + 1-deoxy-D-xylulose 5-phosphate  (cytosol)
   Genes: scnpilot_p_inoc_scaffold_24_131846_133756__
   Rhea 12605, 12606; KEGG R05636; MetaNetX MNXR97831

7. 1-deoxy-D-xylulose reductoisomerase (DXPRIi), EC 1.1.1.267
   1-deoxy-D-xylulose 5-phosphate + H+ + NADPH -> 2-C-methyl-D-erythritol 4-phosphate + NADP+  (cytosol)
   Genes: scnpilot_p_inoc_scaffold_261_155208_156422__
   Rhea 13717, 13718; KEGG R05688; MetaNetX MNXR97830

8. 2-C-methyl-D-erythritol 4-phosphate cytidylyltransferase (MEPCT), EC 2.7.7.60
   2-C-methyl-D-erythritol 4-phosphate + CTP + H+ -> 4-(cytidine 5'-diphospho)-2-C-methyl-D-erythritol + Diphosphate  (cytosol)
   Genes: scnpilot_p_inoc_scaffold_24_214943_215638__
   Rhea 13429, 13430; KEGG R05633; MetaNetX MNXR96807

9. 4-(cytidine 5'-diphospho)-2-C-methyl-D-erythritol kinase (CDPMEK), EC 2.7.1.148
   4-(cytidine 5'-diphospho)-2-C-methyl-D-erythritol + ATP -> 2-phospho-4-(cytidine 5'-diphospho)-2-C-methyl-D-erythritol + ADP + H+  (cytosol)
   Genes: scnpilot_p_inoc_scaffold_489_63370_64242__
   Rhea 18437, 18438; KEGG R05634; MetaNetX MNXR96558

10. 2-C-methyl-D-erythritol 2,4-cyclodiphosphate synthase (MECDPS), EC 4.6.1.12
   2-phospho-4-(cytidine 5'-diphospho)-2-C-methyl-D-erythritol -> 2-C-methyl-D-erythritol 2,4-cyclodiphosphate + CMP  (cytosol)
   Genes: scnpilot_p_inoc_scaffold_24_214391_214888__
   Rhea 23864, 23865; KEGG R05637; MetaNetX MNXR101424

11. 2C-methyl-D-erythritol 2,4 cyclodiphosphate dehydratase (MECDPDH2)
   2-C-methyl-D-erythritol 2,4-cyclodiphosphate + NADH -> 1-hydroxy-2-methyl-2-(E)-butenyl 4-diphosphate + H2O + NAD+  (cytosol)
   Genes: scnpilot_p_inoc_scaffold_211_151130_152404__
   MetaNetX MNXR101448

12. 1-hydroxy-2-methyl-2-(E)-butenyl 4-diphosphate reductase (dmpp) (DMPPS), EC 1.17.1.2
   1-hydroxy-2-methyl-2-(E)-butenyl 4-diphosphate + H+ + NADH -> Dimethylallyl diphosphate + H2O + NAD+  (cytosol)
   Genes: scnpilot_p_inoc_scaffold_211_123838_125529__ or scnpilot_p_inoc_scaffold_24_452797_453747__
   MetaNetX MNXR97524

13. Dimethylallyltranstransferase (DMATT), EC 2.5.1.1
   Dimethylallyl diphosphate + Isopentenyl diphosphate -> Geranyl diphosphate + Diphosphate  (cytosol)
   Genes: scnpilot_p_inoc_scaffold_261_50547_51320__
   Rhea 22408, 22409; KEGG R01658; MetaNetX MNXR97512

14. Geranyltranstransferase (GRTT), EC 2.5.1.10
   Geranyl diphosphate + Isopentenyl diphosphate -> Farnesyl diphosphate + Diphosphate  (cytosol)
   Genes: scnpilot_p_inoc_scaffold_261_50547_51320__
   Rhea 19361, 19362; KEGG R02003; MetaNetX MNXR99634

15. Heme O synthase (HEMEOS), EC 2.5.1.-
   Farnesyl diphosphate + H2O + Protoheme -> Heme O C49H56FeN4O5 + Diphosphate  (cytosol)
   Genes: scnpilot_p_inoc_scaffold_1051_20255_21148__
   Rhea 28070, 28071; KEGG R07411; MetaNetX MNXR100596

16. Octaprenyl pyrophosphate synthase (OCTDPS), EC 2.5.1.90
   Farnesyl diphosphate + 5 Isopentenyl diphosphate -> All-trans-Octaprenyl diphosphate + 5 Diphosphate  (cytosol)
   Genes: scnpilot_p_inoc_scaffold_24_536013_537011__
   Rhea 27798, 27799; KEGG R09248; MetaNetX MNXR102153

17. Hydroxybenzoate octaprenyltransferase (HBZOPT), EC 2.5.1.39
   4-Hydroxybenzoate + All-trans-Octaprenyl diphosphate -> 3-Octaprenyl-4-hydroxybenzoate + Diphosphate  (cytosol)
   Genes: scnpilot_p_inoc_scaffold_148_132716_133609__
   Rhea 27782, 27783; KEGG R05615; MetaNetX MNXR100566

18. Octaprenyl-hydroxybenzoate decarboxylase (OPHBDC), EC 4.1.1.98
   3-Octaprenyl-4-hydroxybenzoate + H+ -> 2-Octaprenylphenol + CO2  (cytosol)
   Genes: scnpilot_p_inoc_scaffold_227_67945_69429__
   Rhea 27778, 27779; KEGG R04986; MetaNetX MNXR102201

19. 2-Octaprenylphenol hydroxylase (OPHHX)
   2-Octaprenylphenol + 0.5 O2 -> 2-Octaprenyl-6-hydroxyphenol  (cytosol)
   Genes: scnpilot_p_inoc_scaffold_43_313926_315593__
   MetaNetX MNXR102203

20. 2-Octaprenylphenol hydroxylase (NADPH) (OPHHXy)
   2-Octaprenylphenol + H+ + NADPH + O2 -> 2-Octaprenyl-6-hydroxyphenol + H2O + NADP+  (cytosol)
   Genes: scnpilot_p_inoc_scaffold_38_430431_431606__

21. Undecaprenyl diphosphate synthase (UDCPDPS), EC 2.5.1.31
   Farnesyl diphosphate + 8 Isopentenyl diphosphate + H+ -> 8 Diphosphate + Undecaprenyl diphosphate  (cytosol)
   Genes: scnpilot_p_inoc_scaffold_261_153639_154388__
   MetaNetX MNXR105043

22. 1-hydroxy-2-methyl-2-(E)-butenyl 4-diphosphate reductase (ipdp) (IPDPS), EC 1.17.1.2
   1-hydroxy-2-methyl-2-(E)-butenyl 4-diphosphate + H+ + NADH -> H2O + Isopentenyl diphosphate + NAD+  (cytosol)
   Genes: scnpilot_p_inoc_scaffold_211_123838_125529__ or scnpilot_p_inoc_scaffold_24_452797_453747__
   MetaNetX MNXR100874

23. Pyridoxine 5'-phosphate synthase (PDX5PS)
   1-deoxy-D-xylulose 5-phosphate + NAD+ + O-Phospho-4-hydroxy-L-threonine -> CO2 + 2 H2O + H+ + NADH + Pyridoxine 5'-phosphate + Phosphate  (cytosol)
   Genes: scnpilot_p_inoc_scaffold_394_160173_161153__ or scnpilot_p_inoc_scaffold_84_268753_269508__ or (scnpilot_p_inoc_scaffold_394_160173_161153__ and scnpilot_p_inoc_scaffold_84_268753_269508__)
   MetaNetX MNXR102439

24. Pyridoxine 5'-phosphate oxidase (PDX5POi), EC 1.4.3.5
   O2 + Pyridoxine 5'-phosphate -> Hydrogen peroxide + Pyridoxal 5'-phosphate  (cytosol)
   Genes: scnpilot_p_inoc_scaffold_38_337446_338345__
   Rhea 15149, 15150; KEGG R00278; MetaNetX MNXR102438

25. D-alanine transaminase (ALATA_D2)
   D-Alanine + Pyridoxal 5'-phosphate -> Pyridoxamine 5'-phosphate + Pyruvate  (cytosol)
   Genes: scnpilot_p_inoc_scaffold_394_76463_77716__
   Rhea 28562, 28563; KEGG R01147; MetaNetX MNXR95697

26. Pyridoxamine 5'-phosphate oxidase (PYAM5PO), EC 1.4.3.5
   H2O + O2 + Pyridoxamine 5'-phosphate -> Hydrogen peroxide + Ammonium + Pyridoxal 5'-phosphate  (cytosol)
   Genes: scnpilot_p_inoc_scaffold_38_337446_338345__
   Rhea 15817, 15818; KEGG R00277; MetaNetX MNXR103355

27. Alanine transaminase (ALATA_L2)
   L-Alanine + Pyridoxal 5'-phosphate -> Pyridoxamine 5'-phosphate + Pyruvate  (cytosol)
   Genes: scnpilot_p_inoc_scaffold_394_76463_77716__
   Rhea 30023, 30024; MetaNetX MNXR95699

28. Thiazole phosphate synthesis (THZPSN)
   ATP + L-Cysteine + 1-deoxy-D-xylulose 5-phosphate + L-Tyrosine -> 4-Hydroxy-benzyl alcohol + 4-Methyl-5-(2-phosphoethyl)-thiazole + L-Alanine + AMP + CO2 + H2O + H+ + Diphosphate  (cytosol)
   Genes: scnpilot_p_inoc_scaffold_38_174590_175384__ or scnpilot_p_inoc_scaffold_394_83325_84296__
   MetaNetX MNXR104858

29. Thiamine-phosphate diphosphorylase (TMPPP), EC 2.5.1.3
   2-Methyl-4-amino-5-hydroxymethylpyrimidine diphosphate + 4-Methyl-5-(2-phosphoethyl)-thiazole + H+ -> Diphosphate + Thiamin monophosphate  (cytosol)
   Genes: scnpilot_p_inoc_scaffold_360_98871_99680__ or scnpilot_p_inoc_scaffold_38_77041_77673__
   Rhea 22328, 22329; KEGG R03223; MetaNetX MNXR104908

30. Thiamine-phosphate kinase (TMPK), EC 2.7.4.16
   ATP + Thiamin monophosphate -> ADP + Thiamine diphosphate  (cytosol)
   Genes: scnpilot_p_inoc_scaffold_394_83325_84296__
   Rhea 15913, 15914; KEGG R00617; MetaNetX MNXR104907

31. Thiamin pyrophosphatase (TDP), EC 3.6.1.-, 3.6.1.15
   H2O + Thiamine diphosphate -> H+ + Phosphate + Thiamin monophosphate  (cytosol)
   Genes: scnpilot_p_inoc_scaffold_38_92390_92938__ or scnpilot_p_inoc_scaffold_639_28281_28733__
   Rhea 27998, 27999; KEGG R00615; MetaNetX MNXR104756

32. Gamma-glutamylcysteine synthetase (GLUCYS), EC 6.3.2.2
   ATP + L-Cysteine + L-Glutamate -> ADP + Gamma-L-Glutamyl-L-cysteine + H+ + Phosphate  (cytosol)
   Genes: scnpilot_p_inoc_scaffold_650_20238_21872__
   Rhea 13285, 13286; KEGG R00894; MetaNetX MNXR100074

33. Glutathione synthetase (GTHS), EC 6.3.2.3
   ATP + Gamma-L-Glutamyl-L-cysteine + Glycine -> ADP + Reduced glutathione + H+ + Phosphate  (cytosol)
   Genes: scnpilot_p_inoc_scaffold_38_272239_273186__
   Rhea 13557, 13558; KEGG R00497; MetaNetX MNXR100450

34. Formaldehyde glutathione ligase (spontaneous) (FALGTHLs), EC 4.4.1.22
   Formaldehyde + Reduced glutathione <-> Hydroxymethylglutathione  (cytosol)
   Genes: none (spontaneous)
   Rhea 22488, 22489; KEGG R06982; MetaNetX MNXR99239

35. Formaldehyde dehydrogenase (FALDH2), EC 1.1.1.284
   Hydroxymethylglutathione + NAD+ <-> S-Formylglutathione + H+ + NADH  (cytosol)
   Genes: scnpilot_p_inoc_scaffold_650_23476_24585__
   Rhea 19985, 19986; KEGG R06983; MetaNetX MNXR99237

36. S-Formylglutathione hydralase (SFGTHi), EC 3.1.2.12
   S-Formylglutathione + H2O -> Formate + Reduced glutathione + H+  (cytosol)
   Genes: scnpilot_p_inoc_scaffold_650_24639_25469__
   Rhea 14961, 14962; KEGG R00527; MetaNetX MNXR104357

37. Glutathione oxidoreductase (GTHOr), EC 1.8.1.7
   Oxidized glutathione + H+ + NADPH <-> 2 Reduced glutathione + NADP+  (cytosol)
   Genes: scnpilot_p_inoc_scaffold_261_37557_38909__
   Rhea 11740, 11741; KEGG R00115; MetaNetX MNXR100098

38. Glutamyl-tRNA synthetase (GLUTRS), EC 6.1.1.17, 6.1.1.24
   ATP + L-Glutamate + TRNA (Glu) -> AMP + L-Glutamyl-tRNA(Glu) + Diphosphate  (cytosol)
   Genes: scnpilot_p_inoc_scaffold_24_100433_101317__ or scnpilot_p_inoc_scaffold_38_415266_416669__
   KEGG R05578; MetaNetX MNXR100295

39. Glutamyl-tRNA reductase (GLUTRR), EC 1.2.1.70
   L-Glutamyl-tRNA(Glu) + H+ + NADPH -> L-Glutamate 1-semialdehyde + NADP+ + TRNA (Glu)  (cytosol)
   Genes: scnpilot_p_inoc_scaffold_489_59689_60972__
   KEGG R04109; MetaNetX MNXR100294

40. Glutamate-1-semialdehyde aminotransferase (G1SAT), EC 5.4.3.8
   L-Glutamate 1-semialdehyde <-> 5-Amino-4-oxopentanoate  (cytosol)
   Genes: scnpilot_p_inoc_scaffold_38_74187_75491__
   Rhea 14265, 14266; KEGG R02272; MetaNetX MNXR99850

41. Porphobilinogen synthase (PPBNGS), EC 4.2.1.24
   2 5-Amino-4-oxopentanoate -> 2 H2O + H+ + Porphobilinogen  (cytosol)
   Genes: scnpilot_p_inoc_scaffold_43_342616_343605__
   Rhea 24064, 24065; KEGG R00036; MetaNetX MNXR103095

42. Hydroxymethylbilane synthase (HMBS), EC 2.5.1.61, 4.3.1.8
   H2O + 4 Porphobilinogen -> Hydroxymethylbilane + 4 Ammonium  (cytosol)
   Genes: scnpilot_p_inoc_scaffold_227_64967_65875__
   Rhea 13185, 13186; KEGG R00084; MetaNetX MNXR100658

43. Uroporphyrinogen-III synthase (UPP3S), EC 4.2.1.75
   Hydroxymethylbilane -> H2O + Uroporphyrinogen III  (cytosol)
   Rhea 18965, 18966; KEGG R03165; MetaNetX MNXR105139

44. Uroporphyrinogen methyltransferase (UPP3MT), EC 2.1.1.107
   2 S-Adenosyl-L-methionine + Uroporphyrinogen III -> 2 S-Adenosyl-L-homocysteine + Dihydrosirohydrochlorin + H+  (cytosol)
   Genes: scnpilot_p_inoc_scaffold_38_145351_146814__
   Rhea 32459, 32460; KEGG R03194; MetaNetX MNXR105137

45. Sirohydrochlorin dehydrogenase (NAD) (SHCHD2), EC 1.3.1.76
   Dihydrosirohydrochlorin + NAD+ -> H+ + NADH + Sirohydrochlorin  (cytosol)
   Genes: scnpilot_p_inoc_scaffold_38_145351_146814__
   Rhea 15613, 15614; KEGG R03947; MetaNetX MNXR104373

46. Sirohydrochlorin ferrochelatase (SHCHF), EC 4.99.1.4
   Fe2+ + Sirohydrochlorin -> 3 H+ + Siroheme  (cytosol)
   Genes: scnpilot_p_inoc_scaffold_38_145351_146814__
   Rhea 24360, 24361; KEGG R02864; MetaNetX MNXR104375

47. Uroporphyrinogen decarboxylase (uroporphyrinogen III) (UPPDC1), EC 4.1.1.37
   4 H+ + Uroporphyrinogen III -> 4 CO2 + Coproporphyrinogen III  (cytosol)
   Genes: scnpilot_p_inoc_scaffold_38_333475_334905__
   Rhea 19865, 19866; KEGG R03197; MetaNetX MNXR105140

48. Coproporphyrinogen oxidase (O2 required) (CPPPGO), EC 1.3.3.3
   Coproporphyrinogen III + 2 H+ + O2 -> 2 CO2 + 2 H2O + Protoporphyrinogen IX  (cytosol)
   Genes: scnpilot_p_inoc_scaffold_84_58652_59596__
   Rhea 18257, 18258; KEGG R03220; MetaNetX MNXR96880

49. Protoporphyrinogen oxidase (aerobic) (PPPGO), EC 1.3.3.4
   1.5 O2 + Protoporphyrinogen IX -> 3 H2O + Protoporphyrin  (cytosol)
   Genes: scnpilot_p_inoc_scaffold_38_4445_5293__
   MetaNetX MNXR103128

50. Ferrochelatase (FCLT), EC 4.99.1.1
   Fe2+ + Protoporphyrin -> 2 H+ + Protoheme  (cytosol)
   Genes: scnpilot_p_inoc_scaffold_84_167667_168629__
   Rhea 22584, 22585; KEGG R00310; MetaNetX MNXR99471

51. Oxygen Independent coproporphyrinogen-III oxidase (CPPPGO2), EC 1.3.98.3, 1.3.99.22
   2 S-Adenosyl-L-methionine + Coproporphyrinogen III -> 2 CO2 + 2 5'-Deoxyadenosine + 2 L-Methionine + Protoporphyrinogen IX  (cytosol)
   Genes: scnpilot_p_inoc_scaffold_24_236346_237803__ or scnpilot_p_inoc_scaffold_38_91137_92363__ or scnpilot_p_inoc_scaffold_43_187652_189049__
   Rhea 15425, 15426; KEGG R06895; MetaNetX MNXR96881

52. 5'-deoxyadenosine nuclosidase (5DOAN)
   5'-Deoxyadenosine + H2O -> 5'-deoxyribose + Adenine  (cytosol)
   Rhea 29859, 29860; MetaNetX MNXR95069

53. O-Phospho-4-hydroxy-L-threonine:2-oxoglutarate aminotransferase (OHPBAT), EC 2.6.1.52
   L-Glutamate + 2-Oxo-3-hydroxy-4-phosphobutanoate <-> 2-Oxoglutarate + O-Phospho-4-hydroxy-L-threonine  (cytosol)
   Genes: scnpilot_p_inoc_scaffold_211_180287_181372__
   Rhea 16573, 16574; KEGG R05085; MetaNetX MNXR102169

54. 4-Hydroxy-L-threonine synthase (4HTHRS), EC 4.2.3.1
   H2O + O-Phospho-4-hydroxy-L-threonine -> 4-Hydroxy-L-threonine + Phosphate  (cytosol)
   Genes: scnpilot_p_inoc_scaffold_211_87624_88922__
   Rhea 30659, 30660; KEGG R05086; MetaNetX MNXR95024

55. 4-Hydroxy-L-threonine kinase (4HTHRK), EC 2.7.1
   4-Hydroxy-L-threonine + ATP -> ADP + H+ + O-Phospho-4-hydroxy-L-threonine  (cytosol)
   Genes: scnpilot_p_inoc_scaffold_211_88966_89901__
   Rhea 28787, 28788; MetaNetX MNXR95023

56. S-adenosylmethione:2-demthylmenaquinole methyltransferase (menaquinone 8) (AMMQLT8), EC 2.1.1.163
   2-Demethylmenaquinol 8 + S-Adenosyl-L-methionine -> S-Adenosyl-L-homocysteine + H+ + Menaquinol 8  (cytosol)
   Genes: scnpilot_p_inoc_scaffold_227_95474_96238__
   Rhea 30063, 30064; MetaNetX MNXR95819

57. S-adenosylmethione:2-demethylmenaquinone methyltransferase (AMMQT8_2)
   2-Demethylmenaquinone 8 + S-Adenosyl-L-methionine -> S-Adenosyl-L-homocysteine + H+ + Menaquinone 8  (cytosol)
   Genes: scnpilot_p_inoc_scaffold_227_95474_96238__
   MetaNetX MNXR95823

58. 4-amino-2-methyl-5-phosphomethylpyrimidine synthetase (AMPMS2)
   5-amino-1-(5-phospho-D-ribosyl)imidazole + H2O + NAD+ -> 4-Amino-2-methyl-5-phosphomethylpyrimidine + 2 Formate + 3 H+ + NADH  (cytosol)
   Genes: scnpilot_p_inoc_scaffold_38_47752_49629__
   MetaNetX MNXR142626

59. Phosphomethylpyrimidine kinase (PMPK), EC 2.7.4.7
   4-Amino-2-methyl-5-phosphomethylpyrimidine + ATP -> 2-Methyl-4-amino-5-hydroxymethylpyrimidine diphosphate + ADP  (cytosol)
   Genes: scnpilot_p_inoc_scaffold_360_98871_99680__
   MetaNetX MNXR143305

60. 2-Methyl-4-amino-5-hydroxymethylpyrimidine diphosphatase (2MAHMP)
   2-Methyl-4-amino-5-hydroxymethylpyrimidine diphosphate + H2O -> 4-Amino-2-methyl-5-phosphomethylpyrimidine + H+ + Phosphate  (cytosol)
   Genes: scnpilot_p_inoc_scaffold_639_28281_28733__
   MetaNetX MNXR142616

61. Aspartate 1-decarboxylase (ASP1DC), EC 4.1.1.11, 4.1.1.15
   L-Aspartate + H+ -> Beta-Alanine + CO2  (cytosol)
   Genes: scnpilot_p_inoc_scaffold_211_192701_193081__
   Rhea 19497, 19498; KEGG R00489; MetaNetX MNXR96077

62. Pantothenate synthase (PANTS), EC 6.3.2.1
   Beta-Alanine + ATP + (R)-Pantoate -> AMP + H+ + (R)-Pantothenate + Diphosphate  (cytosol)
   Genes: scnpilot_p_inoc_scaffold_211_193263_194105__
   Rhea 10912, 10913; KEGG R02473; MetaNetX MNXR102345

63. L-aspartate oxidase (ASPO5), EC 1.5.99
   L-Aspartate + Fumarate -> H+ + Iminoaspartate + Succinate  (cytosol)
   Genes: scnpilot_p_inoc_scaffold_227_72186_73493__
   Rhea 30043, 30044; MetaNetX MNXR96093

64. Quinolinate synthase (QULNS), EC 2.5.1.72
   Dihydroxyacetone phosphate + Iminoaspartate -> 2 H2O + Phosphate + Quinolinate  (cytosol)
   Genes: scnpilot_p_inoc_scaffold_227_73601_74629__
   Rhea 25888, 25889; KEGG R04292; MetaNetX MNXR103400

65. Nicotinate-nucleotide diphosphorylase (carboxylating) (NNDPR), EC 2.4.2.19
   2 H+ + 5-Phospho-alpha-D-ribose 1-diphosphate + Quinolinate -> CO2 + Nicotinate D-ribonucleotide + Diphosphate  (cytosol)
   Genes: scnpilot_p_inoc_scaffold_24_270287_271159__
   Rhea 12733, 12734; KEGG R03348; MetaNetX MNXR101980

66. L-aspartate oxidase (ASPO6), EC 1.4.3.16
   L-Aspartate + O2 -> Hydrogen peroxide + H+ + Iminoaspartate  (cytosol)
   Genes: scnpilot_p_inoc_scaffold_227_72186_73493__
   Rhea 25876, 25877; KEGG R00481; MetaNetX MNXR96094

67. Biotin synthase (BTS3r), EC 2.8.1.6
   Dethiobiotin + 2 Sulfur <-> Biotin + Hydrogen sulfide  (cytosol)
   Genes: scnpilot_p_inoc_scaffold_148_130220_131248__
   MetaNetX MNXR138148

68. Biotin synthase (BTS4), EC 2.8.1.6
   S-Adenosyl-L-methionine + Dethiobiotin + Sulfur -> Biotin + 5'-Deoxyadenosine + H+ + L-Methionine  (cytosol)
   Genes: scnpilot_p_inoc_scaffold_148_130220_131248__
   MetaNetX MNXR138149

69. Chorismate pyruvate lyase (CHRPL), EC 4.1.3.40
   Chorismate -> 4-Hydroxybenzoate + Pyruvate  (cytosol)
   Rhea 16505, 16506; KEGG R01302; MetaNetX MNXR96711

70. 3,4-Dihydroxy-2-butanone-4-phosphate synthase (DB4PS), EC 4.1.99.12
   D-Ribulose 5-phosphate -> 3,4-dihydroxy-2-butanone 4-phosphate + Formate  (cytosol)
   Genes: scnpilot_p_inoc_scaffold_160_180419_181549__ or scnpilot_p_inoc_scaffold_394_81073_82173__
   KEGG R07281; MetaNetX MNXR97178

71. Riboflavin synthase (RBFSa), EC 2.5.1.78, 2.5.1.9
   4-(1-D-Ribitylamino)-5-aminouracil + 3,4-dihydroxy-2-butanone 4-phosphate -> 6,7-Dimethyl-8-(1-D-ribityl)lumazine + 2 H2O + Phosphate  (cytosol)
   Genes: scnpilot_p_inoc_scaffold_394_80474_81076__ or scnpilot_p_inoc_scaffold_394_82285_82752__
   KEGG R04457; MetaNetX MNXR97501

72. Riboflavin synthase (RBFSb), EC 2.5.1.9
   2 6,7-Dimethyl-8-(1-D-ribityl)lumazine -> 4-(1-D-Ribitylamino)-5-aminouracil + Riboflavin C17H20N4O6  (cytosol)
   Genes: scnpilot_p_inoc_scaffold_394_82285_82752__
   Rhea 20772, 20773; KEGG R00066; MetaNetX MNXR103430

73. Flavin reductase (FLVR), EC 1.5.1.30, 1.5.1.41
   H+ + NADPH + Riboflavin C17H20N4O6 -> NADP+ + Reduced riboflavin  (cytosol)
   Genes: scnpilot_p_inoc_scaffold_38_153823_155712__ or (scnpilot_p_inoc_scaffold_38_152079_153785__ and scnpilot_p_inoc_scaffold_38_153823_155712__)
   Rhea 19377, 19378; KEGG R05707; MetaNetX MNXR99601

74. Riboflavin kinase (RBFK), EC 2.7.1.26
   ATP + Riboflavin C17H20N4O6 -> ADP + FMN C17H19N4O9P + H+  (cytosol)
   Genes: scnpilot_p_inoc_scaffold_24_457232_458239__
   Rhea 14357, 14358; KEGG R00549; MetaNetX MNXR103429

75. FMN adenylyltransferase (FMNAT), EC 2.7.7.2
   ATP + FMN C17H19N4O9P + H+ -> FAD + Diphosphate  (cytosol)
   Genes: scnpilot_p_inoc_scaffold_24_457232_458239__
   Rhea 17237, 17238; KEGG R00161; MetaNetX MNXR95501

76. FMN reductase (FMNRx2), EC 1.5.1.-, 1.5.1.38, 1.5.1.39
   FMN C17H19N4O9P + H+ + NADPH -> Reduced FMN + NADP+  (cytosol)
   Genes: scnpilot_p_inoc_scaffold_24_521119_521853__ or scnpilot_p_inoc_scaffold_38_153823_155712__ or (scnpilot_p_inoc_scaffold_38_152079_153785__ and scnpilot_p_inoc_scaffold_38_153823_155712__)
   Rhea 21624, 21625; KEGG R05706; MetaNetX MNXR99597

77. 2,3-dihydroxybenzoylserine hydrolase (DHBSH)
   2,3-dihydroxybenzoylserine + H2O -> 2,3-Dihydroxybenzoate + L-Serine  (cytosol)
   MetaNetX MNXR97370

78. Dihydromonapterin reductase (DHMPTR)
   Dihydromonapterin + H+ + NADPH -> NADP+ + Tetrahydromonapterin  (cytosol)
   MetaNetX MNXR97405

79. 1,4-dihydroxy-2-napthoyl-CoA synthase (DHNCOAS)
   H+ + O-Succinylbenzoyl-CoA -> 1,4-dihydroxy-2-napthoyl-CoA + H2O  (cytosol)
   MetaNetX MNXR97412

80. 1,4-dihydroxy-2-napthoyl-CoA thioesterase (DHNCOAT)
   1,4-dihydroxy-2-napthoyl-CoA + H2O -> CoA + 1,4-Dihydroxy-2-naphthoate + H+  (cytosol)
   Genes: scnpilot_p_inoc_scaffold_148_54968_55411__ or scnpilot_p_inoc_scaffold_190_189184_189612__
   MetaNetX MNXR97413

81. Erythrose 4-phosphate dehydrogenase (E4PD), EC 1.2.1.72
   D-Erythrose 4-phosphate + H2O + NAD+ <-> 4-Phospho-D-erythronate + 2 H+ + NADH  (cytosol)
   Genes: scnpilot_p_inoc_scaffold_38_132547_133548__
   Rhea 12056, 12057; KEGG R01825; MetaNetX MNXR97842

82. Erythronate 4-phosphate (4per) dehydrogenase (PERD), EC 1.1.1.290
   4-Phospho-D-erythronate + NAD+ <-> H+ + NADH + 2-Oxo-3-hydroxy-4-phosphobutanoate  (cytosol)
   Rhea 18829, 18830; KEGG R04210; MetaNetX MNXR102495

83. FAD reductase (FADRx2), EC 1.5.1.30, 1.5.1.45
   FAD + H+ + NADPH -> FADH2 + NADP+  (cytosol)
   Genes: scnpilot_p_inoc_scaffold_38_152079_153785__ and scnpilot_p_inoc_scaffold_38_153823_155712__
   Rhea 30151, 30152; KEGG R09520; MetaNetX MNXR99216

84. GDP diphosphokinase (GDPDPK), EC 2.7.6.5
   ATP + GDP -> AMP + H+ + Guanosine 3',5'-bis(diphosphate)  (cytosol)
   Genes: scnpilot_p_inoc_scaffold_190_208189_210351__ or scnpilot_p_inoc_scaffold_38_98062_100221__
   Rhea 28098, 28099; MetaNetX MNXR100088

85. Guanosine-3',5'-bis(diphosphate) 3'-diphosphatase (PPGPPDP), EC 3.1.7.2
   H2O + Guanosine 3',5'-bis(diphosphate) -> GDP + Diphosphate  (cytosol)
   Genes: scnpilot_p_inoc_scaffold_38_98062_100221__
   Rhea 14253, 14254; KEGG R00336; MetaNetX MNXR103109

86. Glutathione hydralase (periplasmic) (GTHRDHpp), EC 3.4.19.13
   Reduced glutathione + H2O -> Cys Gly + L-Glutamate  (periplasm)
   Genes: scnpilot_p_inoc_scaffold_489_833_2719__ or scnpilot_p_inoc_scaffold_650_51227_53029__
   Rhea 28807, 28808; KEGG R00494; MetaNetX MNXR100136

87. GTP cyclohydrolase I (GTPCI), EC 3.5.4.16
   GTP + H2O -> 2-Amino-4-hydroxy-6-(erythro-1,2,3-trihydroxypropyl)dihydropteridine triphosphate + Formate + H+  (cytosol)
   Genes: scnpilot_p_inoc_scaffold_84_298617_299216__
   Rhea 17473, 17474; KEGG R00424; MetaNetX MNXR100453

88. Dihydroneopterin triphosphate pyrophosphatase (DNTPPA), EC 3.6.1.67
   2-Amino-4-hydroxy-6-(erythro-1,2,3-trihydroxypropyl)dihydropteridine triphosphate + H2O -> Dihydroneopterin monophosphate + H+ + Diphosphate  (cytosol)
   Genes: scnpilot_p_inoc_scaffold_190_200043_201848__
   Rhea 25302, 25303; KEGG R04638; MetaNetX MNXR97680

89. Dihydroneopterin monophosphate dephosphorylase (DNMPPA), EC 3.6.1.-
   Dihydroneopterin monophosphate + H2O -> Dihydroneopterin + Phosphate  (cytosol)
   Genes: scnpilot_p_inoc_scaffold_190_200043_201848__
   Rhea 25306, 25307; KEGG R04621; MetaNetX MNXR126238

90. Dihydroneopterin aldolase reversible (DHNPA2r), EC 4.1.2.25
   Dihydroneopterin <-> 6-hydroxymethyl dihydropterin + Glycolaldehyde  (cytosol)
   Genes: scnpilot_p_inoc_scaffold_1051_27639_27992__
   Rhea 10540, 10541; KEGG R03504; MetaNetX MNXR125603

91. 6-hydroxymethyl-dihydropterin pyrophosphokinase (HPPK2), EC 2.7.6.3
   6-hydroxymethyl dihydropterin + ATP -> 6-hydroxymethyl-dihydropterin pyrophosphate + AMP + H+  (cytosol)
   Genes: scnpilot_p_inoc_scaffold_211_194949_195437__
   Rhea 11412, 11413; KEGG R03503; MetaNetX MNXR100694

92. GTP cyclohydrolase II (25drapp) (GTPCII2), EC 3.5.4.25
   GTP + 3 H2O -> 2,5-Diamino-6-(ribosylamino)-4-(3H)-pyrimidinone 5'-phosphate + Formate + 2 H+ + Diphosphate  (cytosol)
   Genes: scnpilot_p_inoc_scaffold_160_180419_181549__ or scnpilot_p_inoc_scaffold_394_81073_82173__
   Rhea 23704, 23705; KEGG R00425; MetaNetX MNXR100455

93. Diaminohydroxyphosphoribosylaminopryrimidine deaminase (25drapp) (DHPPDA2), EC 3.5.4.26
   2,5-Diamino-6-(ribosylamino)-4-(3H)-pyrimidinone 5'-phosphate + H2O + H+ -> 5-Amino-6-(5'-phosphoribosylamino)uracil + Ammonium  (cytosol)
   Genes: scnpilot_p_inoc_scaffold_394_78920_80014__
   Rhea 21868, 21869; KEGG R03459; MetaNetX MNXR97435

94. 5-amino-6-(5-phosphoribosylamino)uracil reductase (APRAUR), EC 1.1.1.193
   5-Amino-6-(5'-phosphoribosylamino)uracil + H+ + NADPH -> 5-Amino-6-(5'-phosphoribitylamino)uracil + NADP+  (cytosol)
   Genes: scnpilot_p_inoc_scaffold_394_78920_80014__
   Rhea 17845, 17846; KEGG R03458; MetaNetX MNXR95898

95. Pyrimidine phosphatase (PMDPHT), EC 3.1.3.-, 3.1.3.104
   5-Amino-6-(5'-phosphoribitylamino)uracil + H2O -> 4-(1-D-Ribitylamino)-5-aminouracil + Phosphate  (cytosol)
   Genes: scnpilot_p_inoc_scaffold_160_243469_245187__ or scnpilot_p_inoc_scaffold_394_82285_82752__ or scnpilot_p_inoc_scaffold_43_160211_160939__
   Rhea 25197, 25198; KEGG R07280; MetaNetX MNXR96145

96. GTP diphosphokinase (GTPDPK), EC 2.7.6.5
   ATP + GTP -> AMP + Guanosine 3'-diphosphate 5'-triphosphate + H+  (cytosol)
   Genes: scnpilot_p_inoc_scaffold_190_208189_210351__
   Rhea 22088, 22089; KEGG R00429; MetaNetX MNXR100457

97. Guanosine 3'-diphosphate 5'-triphosphate 3'-diphosphatase (GDPTPDP), EC 3.1.7.2
   Guanosine 3'-diphosphate 5'-triphosphate + H2O -> GTP + Diphosphate  (cytosol)
   Genes: scnpilot_p_inoc_scaffold_38_98062_100221__
   Rhea 33055, 33056; MetaNetX MNXR100094

98. Guanosine-5'-triphosphate,3'-diphosphate diphosphatase (GTPDPDP), EC 3.6.1.11, 3.6.1.40
   Guanosine 3'-diphosphate 5'-triphosphate + H2O -> H+ + Phosphate + Guanosine 3',5'-bis(diphosphate)  (cytosol)
   Genes: scnpilot_p_inoc_scaffold_190_24172_25698__
   Rhea 13073, 13074; KEGG R03409; MetaNetX MNXR100099

99. Hydroxymethylpyrimidine kinase (ATP) (HMPK1), EC 2.7.1.49
   4-Amino-5-hydroxymethyl-2-methylpyrimidine + ATP -> 4-Amino-2-methyl-5-phosphomethylpyrimidine + ADP + H+  (cytosol)
   Genes: scnpilot_p_inoc_scaffold_360_9589_10497__ or scnpilot_p_inoc_scaffold_360_98871_99680__
   MetaNetX MNXR143164

100. Isochorismate synthase (ICHORS), EC 5.4.4.2
   Chorismate <-> Isochorismate  (cytosol)
   Rhea 18985, 18986; KEGG R01717; MetaNetX MNXR100784

101. L threonine kinase (LTHRK), EC 2.7.1.177
   ATP + L-Threonine -> ADP + H+ + L-Threonine O-3-phosphate  (cytosol)
   Genes: scnpilot_p_inoc_scaffold_394_126009_128945__
   Rhea 33707, 33708; KEGG R06531; MetaNetX MNXR101251

102. 3-methyl-2-oxobutanoate hydroxymethyltransferase (MOHMT), EC 2.1.2.11
   3-Methyl-2-oxobutanoate + H2O + 5,10-Methylenetetrahydrofolate -> 2-Dehydropantoate + 5,6,7,8-Tetrahydrofolate  (cytosol)
   Genes: scnpilot_p_inoc_scaffold_211_194102_194917__
   Rhea 11824, 11825; KEGG R01226; MetaNetX MNXR101702

103. 2-dehydropantoate 2-reductase (DPR), EC 1.1.1.169
   2-Dehydropantoate + H+ + NADPH -> NADP+ + (R)-Pantoate  (cytosol)
   Genes: scnpilot_p_inoc_scaffold_38_22630_23604__
   Rhea 16233, 16234; KEGG R02472; MetaNetX MNXR97779

104. NAD diphosphatase (NADDP), EC 3.6.1.22, 3.6.1.9
   H2O + NAD+ -> AMP + 2 H+ + NMN  (cytosol)
   Genes: scnpilot_p_inoc_scaffold_360_88742_91222__ or scnpilot_p_inoc_scaffold_38_425717_426970__ or scnpilot_p_inoc_scaffold_43_57142_58047__
   Rhea 11800, 11801; KEGG R00103; MetaNetX MNXR101861

105. Nicotinamide-nucleotide adenylyltransferase (NMNAT), EC 2.7.7.1, 2.7.7.18
   ATP + H+ + NMN -> NAD+ + Diphosphate  (cytosol)
   Genes: scnpilot_p_inoc_scaffold_261_68424_69119__
   Rhea 21360, 21361; KEGG R00137; MetaNetX MNXR95841

106. Nicotinamide-nucleotide amidase (NMNDA), EC 3.5.1.42
   H2O + NMN -> Ammonium + Nicotinate D-ribonucleotide  (cytosol)
   Genes: scnpilot_p_inoc_scaffold_261_10384_10881__
   Rhea 12400, 12401; KEGG R02322; MetaNetX MNXR101969

107. NAD kinase (NADK), EC 2.7.1.23
   ATP + NAD+ -> ADP + H+ + NADP+  (cytosol)
   Genes: scnpilot_p_inoc_scaffold_360_67669_68439__
   Rhea 18629, 18630; KEGG R00104; MetaNetX MNXR101882

108. NAD nucleosidase (NADN), EC 3.2.2.5, 3.2.2.6, 3.5.1.-
   H2O + NAD+ -> ADPribose + H+ + Nicotinamide  (cytosol)
   Rhea 16301, 16302; KEGG R00102; MetaNetX MNXR101888

109. Nicotinamidase (NNAM), EC 3.5.1.19
   H2O + Nicotinamide -> Nicotinate + Ammonium  (cytosol)
   Genes: scnpilot_p_inoc_scaffold_43_248627_249250__
   Rhea 14545, 14546; KEGG R01268; MetaNetX MNXR101977

110. NAD synthase (nh3) (NADS1), EC 6.3.1.5, 6.3.5.1
   ATP + Deamino-NAD+ + Ammonium -> AMP + H+ + NAD+ + Diphosphate  (cytosol)
   Genes: scnpilot_p_inoc_scaffold_38_166413_168083__
   Rhea 21188, 21189; KEGG R00189; MetaNetX MNXR101897

111. Nmn hydrolysis (NMNR), EC 3.1.3.-, 3.1.3.5
   H2O + NMN -> Phosphate + N Ribosylnicotinamide  (extracellular space)
   Genes: scnpilot_p_inoc_scaffold_227_10878_11234__
   Rhea 30815, 30816; KEGG R02323; MetaNetX MNXR101970

112. PDBL_3
   Dihydroxyacetone phosphate + L-Glutamine + D-Ribulose 5-phosphate -> L-Glutamate + 3 H2O + H+ + Phosphate + Pyridoxal 5'-phosphate  (cytosol)

113. Phosphopantothenate-cysteine ligase (PPNCL2), EC 6.3.2.5
   D-4'-Phosphopantothenate + CTP + L-Cysteine -> N-((R)-4-Phosphopantothenoyl)-L-cysteine + CMP + H+ + Diphosphate  (cytosol)
   Genes: scnpilot_p_inoc_scaffold_148_162096_163349__
   Rhea 19397, 19398; KEGG R04231; MetaNetX MNXR103119

114. Phosphopantothenoylcysteine decarboxylase (PPCDC), EC 4.1.1.36
   N-((R)-4-Phosphopantothenoyl)-L-cysteine + H+ -> CO2 + Pantetheine 4'-phosphate  (cytosol)
   Genes: scnpilot_p_inoc_scaffold_148_162096_163349__
   Rhea 16793, 16794; KEGG R03269; MetaNetX MNXR103098

115. Pantetheine-phosphate adenylyltransferase (PTPATi), EC 2.7.7.3
   ATP + H+ + Pantetheine 4'-phosphate -> Dephospho-CoA + Diphosphate  (cytosol)
   Genes: scnpilot_p_inoc_scaffold_24_5920_6426__
   Rhea 19801, 19802; KEGG R03035; MetaNetX MNXR95892

116. Dephospho-CoA kinase (DPCOAK), EC 2.7.1.24
   ATP + Dephospho-CoA -> ADP + CoA + H+  (cytosol)
   Genes: scnpilot_p_inoc_scaffold_38_187081_187704__
   Rhea 18245, 18246; KEGG R00130; MetaNetX MNXR97762

117. Pyridoxamine kinase (PYDAMK), EC 2.7.1.35
   ATP + Pyridoxamine -> ADP + H+ + Pyridoxamine 5'-phosphate  (cytosol)
   Genes: scnpilot_p_inoc_scaffold_360_9589_10497__
   Rhea 25104, 25105; KEGG R02493; MetaNetX MNXR103357

118. Pyridoxal kinase (PYDXK), EC 2.7.1.35
   ATP + Pyridoxal -> ADP + H+ + Pyridoxal 5'-phosphate  (cytosol)
   Genes: scnpilot_p_inoc_scaffold_360_9589_10497__
   Rhea 10224, 10225; KEGG R00174; MetaNetX MNXR103361

119. Pyridoxine kinase (PYDXNK), EC 2.7.1.35
   ATP + Pyridoxine -> ADP + H+ + Pyridoxine 5'-phosphate  (cytosol)
   Genes: scnpilot_p_inoc_scaffold_360_9589_10497__
   Rhea 25108, 25109; KEGG R01909; MetaNetX MNXR103362

120. O-succinylbenzoate-CoA synthase (SUCBZS), EC 4.2.1.113
   2-Succinyl-6-hydroxy-2,4-cyclohexadiene-1-carboxylate -> H2O + O-Succinylbenzoate  (cytosol)
   Genes: scnpilot_p_inoc_scaffold_160_286952_288049__
   Rhea 10196, 10197; KEGG R04031; MetaNetX MNXR108605